AGORA 1.03 Bacteroides ovatus ATCC 8483: Lysine metabolism
Organism: Bacteroides ovatus ATCC 8483
8 reactions and 8 genes.

- LL-2,6-Diaminoheptanedioate + 2-Oxoglutarate <-> L-glutamate(1-) + H2O + H+ + 2,3,4,5-Tetrahydrodipicolinate in the cytosol. L,L-diaminopimelate aminotransferase, encoded by 411476.11.peg.3202.
- 6-amino-2-oxohexanoic acid <-> 1-piperideine-2-carboxylate + H2O in the cytosol. 6-Amino-2-oxohexanoate cyclation, no gene assigned.
- LL-2,6-Diaminoheptanedioate <-> meso-2,6-Diaminoheptanedioate in the cytosol. diaminopimelate epimerase (EC 5.1.1.7), encoded by 411476.11.peg.3201.
- meso-2,6-Diaminoheptanedioate + H+ -> CO2 + L-lysinium(1+) in the cytosol. diaminopimelate decarboxylase (EC 4.1.1.20), encoded by 411476.11.peg.1241 or 411476.11.peg.3124.
- L-lysinium(1+) <-> (3S)-3,6-Diaminohexanoate in the cytosol. Lysine 2,3-aminomutase (EC 5.4.3.2), encoded by 411476.11.peg.4494.
- L-Aspartate 4-semialdehyde + pyruvate -> 2,3-Dihydrodipicolinate + 2 H2O + H+ in the cytosol. dihydrodipicolinate synthase, encoded by 411476.11.peg.333 or 411476.11.peg.3571.
- 2,3-Dihydrodipicolinate + H+ + NADPH -> NADP+ + 2,3,4,5-Tetrahydrodipicolinate in the cytosol. dihydrodipicolinate reductase (NADPH) (EC 1.3.1.26), encoded by 411476.11.peg.2018.
- L-2-Amino-6-oxopimelate -> H2O + H+ + 2,3,4,5-Tetrahydrodipicolinate in the cytosol. L-2-Amino-6-oxopimelate conversion to 2,3,4,5-Tetrahydrodipicolinate (spontaneous), no gene assigned.

Genes: 411476.11.peg.3202, 411476.11.peg.1241, 411476.11.peg.3124, 411476.11.peg.3201, 411476.11.peg.2018, 411476.11.peg.333, 411476.11.peg.3571, 411476.11.peg.4494